One subsystem of KEGG-1 (Salb-GEM), a genome-scale metabolic model of Streptomyces albus J1074: 29 reactions and 40 genes.

1. chitobiose N-acetylglucosaminohydrolase, EC 3.2.1.52
   H2O + Chitobiose <-> 2 N-Acetyl-D-glucosamine  (system)
   Genes: WP_003948147.1 or WP_003950773.1 or WP_003950514.1 or WP_015507778.1
   Note: Included by getKEGGModelFromOrganism (using HMMs)

2. protein-N(pi)-phosphohistidine:N-acetyl-D-glucosamine 6-phosphotransferase, EC 2.7.1.193
   N-Acetyl-D-glucosamine + Protein N(pi)-phospho-L-histidine -> N-Acetyl-D-glucosamine 6-phosphate + Protein histidine  (system)
   Genes: WP_003950567.1
   Note: Included by getKEGGModelFromOrganism (using HMMs)

3. N-Acetyl-D-glucosamine-6-phosphate amidohydrolase, EC 3.5.1.25
   H2O + N-Acetyl-D-glucosamine 6-phosphate <-> Acetate + D-Glucosamine 6-phosphate  (system)
   Genes: WP_003949943.1
   Note: Included by getKEGGModelFromOrganism (using HMMs)

4. D-glucosamine-6-phosphate aminohydrolase (ketol isomerizing);, EC 3.5.99.6
   H2O + D-Glucosamine 6-phosphate -> Ammonia + D-Fructose 6-phosphate  (system)
   Genes: WP_003950774.1
   Note: Included by getKEGGModelFromOrganism (using HMMs)

5. L-glutamine:D-fructose-6-phosphate isomerase (deaminating);, EC 2.6.1.16
   L-Glutamine + D-Fructose 6-phosphate <-> L-Glutamate + D-Glucosamine 6-phosphate  (system)
   Genes: WP_008407263.1 or WP_003948192.1
   Note: Included by getKEGGModelFromOrganism (using HMMs)

6. GDP-4-amino-4,6-dideoxy-alpha-D-mannose:2-oxoglutarate aminotransferase, EC 2.6.1.102
   L-Glutamate + GDP-4-dehydro-6-deoxy-D-mannose -> 2-Oxoglutarate + GDP-4-amino-4,6-dideoxy-alpha-D-mannose  (system)
   Genes: WP_003946522.1
   Note: Included by getKEGGModelFromOrganism (using HMMs)

7. D-Glucosamine 1-phosphate 1,6-phosphomutase;, EC 5.4.2.10
   alpha-D-Glucosamine 1-phosphate <-> D-Glucosamine 6-phosphate  (system)
   Genes: WP_003948610.1
   Note: Included by getKEGGModelFromOrganism (using HMMs)

8. (R)-lactate hydro-lyase (adding N-acetyl-D-glucosamine 6-phosphate; N-acetylmuramate 6-phosphate-forming), EC 4.2.1.126
   (R)-Lactate + N-Acetyl-D-glucosamine 6-phosphate <-> H2O + N-Acetylmuramic acid 6-phosphate  (system)
   Genes: WP_003949965.1
   Note: Included by getKEGGModelFromOrganism (using HMMs)

9. UDP-glucose:NAD+ 6-oxidoreductase, EC 1.1.1.22
   H2O + 2 NAD+ + UDP-glucose <-> 2 NADH + 2 H+ + UDP-glucuronate  (system)
   Genes: WP_003950401.1
   Note: Included by getKEGGModelFromOrganism (using HMMs)

10. UDP-glucose 4-epimerase;, EC 5.1.3.2
   UDP-glucose <-> UDP-alpha-D-galactose  (system)
   Genes: WP_003950277.1 or WP_015507204.1
   Note: Included by getKEGGModelFromOrganism (using HMMs)

11. UDP-glucose:alpha-D-galactose-1-phosphate uridylyltransferase, EC 2.7.7.12
   UDP-glucose + alpha-D-Galactose 1-phosphate <-> UDP-alpha-D-galactose + D-Glucose 1-phosphate  (system)
   Genes: WP_003950276.1
   Note: Included by getKEGGModelFromOrganism (using HMMs)

12. alpha-D-Glucose 1-phosphate 1,6-phosphomutase, EC 5.4.2.2, 5.4.2.5
   D-Glucose 1-phosphate <-> alpha-D-Glucose 6-phosphate  (system)
   Genes: WP_015508239.1 or WP_015507215.1
   Note: Included by getKEGGModelFromOrganism (using HMMs)

13. ATP:alpha-D-glucose 6-phosphotransferase, EC 2.7.1.1, 2.7.1.2
   ATP + alpha-D-Glucose <-> ADP + alpha-D-Glucose 6-phosphate  (system)
   Genes: WP_003947621.1 or WP_003951796.1 or WP_015506693.1 or WP_003949944.1 or WP_010640830.1 or WP_010641289.1 or WP_010641484.1
   Note: Included by getKEGGModelFromOrganism (using HMMs)

14. alpha-D-Glucose 6-phosphate ketol-isomerase, EC 5.3.1.9
   alpha-D-Glucose 6-phosphate <-> beta-D-Fructose 6-phosphate  (system)
   Genes: WP_003947453.1 or WP_015508056.1
   Note: Included by getKEGGModelFromOrganism (using HMMs)

15. D-mannose-6-phosphate aldose-ketose-isomerase, EC 5.3.1.8
   D-Mannose 6-phosphate <-> beta-D-Fructose 6-phosphate  (system)
   Genes: WP_003950442.1
   Note: Included by getKEGGModelFromOrganism (using HMMs)

16. ATP:alpha-D-galactose 1-phosphotransferase, EC 2.7.1.6
   ATP + alpha-D-Galactose <-> ADP + alpha-D-Galactose 1-phosphate  (system)
   Genes: WP_015507268.1
   Note: Included by getKEGGModelFromOrganism (using HMMs)

17. D-mannose 6-phosphate 1,6-phosphomutase, EC 5.4.2.8
   D-Mannose 6-phosphate <-> D-Mannose 1-phosphate  (system)
   Genes: WP_003946930.1 or WP_003950426.1 or WP_003948361.1 or WP_015507215.1
   Note: Included by getKEGGModelFromOrganism (using HMMs)

18. GTP:alpha-D-mannose-1-phosphate guanylyltransferase, EC 2.7.7.13
   GTP + D-Mannose 1-phosphate <-> Diphosphate + GDP-mannose  (system)
   Genes: WP_003946930.1 or WP_003950426.1
   Note: Included by getKEGGModelFromOrganism (using HMMs)

19. GDP-alpha-D-mannose 4,6-hydro-lyase (GDP-4-dehydro-alpha-D-rhamnose-forming);, EC 4.2.1.47
   GDP-mannose <-> H2O + GDP-4-dehydro-6-deoxy-D-mannose  (system)
   Genes: WP_003946540.1
   Note: Included by getKEGGModelFromOrganism (using HMMs)

20. protein-N(pi)-phosphohistidine:D-glucose 6-phosphotransferase, EC 2.7.1.199
   D-Glucose + Protein N(pi)-phospho-L-histidine -> Protein histidine + alpha-D-Glucose 6-phosphate  (system)
   Genes: WP_003950567.1
   Note: Included by getKEGGModelFromOrganism (using HMMs)

21. UDP-N-acetylmuramate:NADP+ oxidoreductase, EC 1.3.1.98
   NAD+ + UDP-N-acetylmuramate <-> NADH + H+ + UDP-N-acetyl-3-(1-carboxyvinyl)-D-glucosamine  (system)
   Genes: WP_015507715.1
   Note: Included by getKEGGModelFromOrganism (using HMMs)

22. Phosphoenolpyruvate:UDP-N-acetyl-D-glucosamine 1-carboxyvinyl-transferase, EC 2.5.1.7
   UDP-N-acetyl-alpha-D-glucosamine + Phosphoenolpyruvate <-> Orthophosphate + UDP-N-acetyl-3-(1-carboxyvinyl)-D-glucosamine  (system)
   Genes: WP_003950508.1 or WP_003951558.1
   Note: Included by getKEGGModelFromOrganism (using HMMs)

23. UDP-N-acetylmuramate:NADP+ oxidoreductase, EC 1.3.1.98
   NADP+ + UDP-N-acetylmuramate <-> NADPH + H+ + UDP-N-acetyl-3-(1-carboxyvinyl)-D-glucosamine  (system)
   Genes: WP_015507715.1
   Note: Included by getKEGGModelFromOrganism (using HMMs)

24. ATP:D-fructose 6-phosphotransferase, EC 2.7.1.1, 2.7.1.4
   ATP + beta-D-Fructose -> ADP + beta-D-Fructose 6-phosphate  (system)
   Genes: WP_003951721.1
   Note: Included by getKEGGModelFromOrganism (using HMMs)

25. phosphoenolpyruvate:N-acetyl-D-mannosamine-6-phosphate C-(1-carboxyvinyl)transferase (phosphate-hydrolysing, 2-carboxy-2-oxoethyl-forming);, EC 2.5.1.56, 2.5.1.57
   Orthophosphate + N-Acetylneuraminate 9-phosphate <-> H2O + Phosphoenolpyruvate + N-Acetyl-D-mannosamine 6-phosphate  (system)
   Genes: WP_003948410.1
   Note: Included by getKEGGModelFromOrganism (using HMMs)

26. phosphoenolpyruvate:N-acetyl-D-mannosamine C-(1-carboxyvinyl)transferase (phosphate-hydrolysing, 2-carboxy-2-oxoethyl-forming), EC 2.5.1.56
   H2O + Phosphoenolpyruvate + N-Acetyl-D-mannosamine -> Orthophosphate + N-Acetylneuraminate  (system)
   Genes: WP_003948410.1
   Note: Included by getKEGGModelFromOrganism (using HMMs)

27. Acetyl-CoA:D-glucosamine-1-phosphate N-acetyltransferase, EC 2.3.1.157
   Acetyl-CoA + alpha-D-Glucosamine 1-phosphate <-> CoA + N-Acetyl-alpha-D-glucosamine 1-phosphate  (system)
   Genes: WP_003950294.1
   Note: Included by getKEGGModelFromOrganism (using HMMs)

28. UTP:N-acetyl-alpha-D-glucosamine-1-phosphate uridylyltransferase, EC 2.7.7.23
   UTP + N-Acetyl-alpha-D-glucosamine 1-phosphate <-> Diphosphate + UDP-N-acetyl-alpha-D-glucosamine  (system)
   Genes: WP_003950294.1
   Note: Included by getKEGGModelFromOrganism (using HMMs)

29. UDP-N-acetyl-D-glucosamine:NAD+ 6-oxidoreductase, EC 1.1.1.136
   H2O + 2 NAD+ + UDP-N-acetyl-alpha-D-glucosamine -> 2 NADH + 2 H+ + UDP-N-acetyl-2-amino-2-deoxy-D-glucuronate  (system)
   Genes: WP_003948564.1
   Note: Included by getKEGGModelFromOrganism (using HMMs)

Genes: WP_003948147.1, WP_003950773.1, WP_003950514.1, WP_015507778.1, WP_003950401.1, WP_003950277.1, WP_015507204.1, WP_003950294.1, WP_003948564.1, WP_003950508.1, WP_003951558.1, WP_003950774.1, WP_008407263.1, WP_003948192.1, WP_003946930.1, WP_003950426.1, WP_003946540.1, WP_003950276.1, WP_015508239.1, WP_015507215.1, WP_015507268.1, WP_003947621.1, WP_003951796.1, WP_015506693.1, WP_003949944.1, WP_010640830.1, WP_010641289.1, WP_010641484.1, WP_003948410.1, WP_003948361.1, WP_003950442.1, WP_003949943.1, WP_003948610.1, WP_003950567.1, WP_003947453.1, WP_015508056.1, WP_015507715.1, WP_003951721.1, WP_003949965.1, WP_003946522.1

Subsystem: Amino sugar and nucleotide sugar metabolism